HOT1A3_5OrMore_gapfill_model_SEED_model (wosnat/HOT1A3-model): Pantothenate and CoA biosynthesis
Organism: an organism or community that the file does not name
10 reactions and 9 genes.
The model file names no subsystems; reactions are grouped by the subsystem or pathway that their identifiers have in BiGG, VMH, KEGG or MetaCyc, so a group may be only a fragment of its pathway.

reaction | equation | compartment | EC | gene rule | PMID
rxn06023_c0: CoA:apo-[acyl-carrier-protein] pantetheinephosphotransferase | CoA + apo-ACP <=> Adenosine 3-5-bisphosphate + ACP | cytosol_0 | 2.7.8.-, 2.7.8.7 | ACZ81_RS03550 | -
rxn12510_c0: ATP:pantothenate 4'-phosphotransferase | ATP + PAN => ADP + H+ + 4-phosphopantothenate | cytosol_0 | 2.7.1.33 | ACZ81_RS16960 | -
rxn03047_c0: ATP:pantothenate 4'-phosphotransferase | ATP + N-Pantothenoylcysteine => ADP + H+ + (R)-4'-Phosphopantothenoyl-L-cysteine | cytosol_0 | 2.7.1.33 | ACZ81_RS16960 | -
rxn02341_c0: N-[(R)-4'-Phosphopantothenoyl]-L-cysteine carboxy-lyase | H+ + (R)-4'-Phosphopantothenoyl-L-cysteine => CO2 + Phosphopantetheine | cytosol_0 | 4.1.1.36 | unknown gene | -
rxn02175_c0: ATP:pantetheine-4'-phosphate adenylyltransferase | ATP + Phosphopantetheine => PPi + Dephospho-CoA | cytosol_0 | 2.7.7.3 | ACZ81_RS00285 | -
rxn00100_c0: ATP:dephospho-CoA 3'-phosphotransferase | ATP + Dephospho-CoA => ADP + CoA + H+ | cytosol_0 | 2.7.1.24 | ACZ81_RS14700 | -
rxn01790_c0: Pantoate NADP plus 2 oxidoreductase | NADP + Pantoate <=> NADPH + H+ + 2-Dehydropantoate | cytosol_0 | 1.1.1.169 | ACZ81_RS06505 or ACZ81_RS05815 | -
rxn00912_c0: 5 10 Methylenetetrahydrofolate 3 methyl 2 oxobutanoate hydroxymethyltransferase | H2O + 3-Methyl-2-oxobutanoate + 5-10-Methylenetetrahydrofolate <=> Tetrahydrofolate + 2-Dehydropantoate | cytosol_0 | 2.1.2.11 | ACZ81_RS17825 | -
rxn02186_c0: 2,3-Dihydroxy-3-methylbutanoate:NADP+ oxidoreductase (isomerizing) | NADPH + H+ + ALCTT <=> NADP + 2,3-Dihydroxy-isovalerate | cytosol_0 | 1.1.1.86 | ACZ81_RS19620 | -
rxn00898_c0: 2,3-Dihydroxy-3-methylbutanoate hydro-lyase | 2,3-Dihydroxy-isovalerate => H2O + 3-Methyl-2-oxobutanoate | cytosol_0 | 4.2.1.9 | ACZ81_RS19600 | -